Porphyromonas_gingivalis_strain_A7436_SEED_model (emmamglass/reconstructor): Lysine degradation
Organism: Porphyromonas gingivalis
4 reactions and 4 genes.
The model file names no subsystems; reactions are grouped by the subsystem or pathway that their identifiers have in BiGG, VMH, KEGG or MetaCyc, so a group may be only a fragment of its pathway.

1. L lysine carboxy lyase cadaverine forming (rxn00322_c0), EC 4.1.1.18
   L-Lysine + H+ => CO2 + Cadaverine  (cytosol_0)
   Genes: fig|837.83.peg.1153

2. 6-Amino-2-oxohexanoate cyclation (rxn02916_c0)
   2-Oxo-6-aminocaproate => H2O + H+ + delta1-Piperideine-2-carboxylate  (cytosol_0)
   Genes: unknown gene

3. L-Lysine 2,3-aminomutase (rxn00321_c0), EC 5.4.3.2
   L-Lysine <=> L-beta-Lysine  (cytosol_0)
   Genes: fig|837.83.peg.987

4. (3S)-3,6-Diaminohexanoate 5,6-aminomutase (rxn02344_c0), EC 5.4.3.3
   L-beta-Lysine <=> (3S,5S)-3,5-Diaminocaproate  (cytosol_0)
   Genes: fig|837.83.peg.983 or fig|837.83.peg.984

Genes: fig|837.83.peg.1153, fig|837.83.peg.987, fig|837.83.peg.983, fig|837.83.peg.984